Plant polysaccharide degradation in Escherichia coli KTE82
Subsystem of AGORA2 Escherichia coli KTE82, a genome-scale metabolic model of Escherichia coli KTE82, version 2.01. It holds 6 reactions and 5 genes.

1. UDP-apiose:apigenin 7-O-beta-D-glucoside 2-O-beta-D-apiofuranosyltransferase
   Apigenin 7-O-beta-D-glucoside + UDP-apiose <=> Apigenin 7-O-[beta-D-apiosyl-(1->2)-beta-D-glucoside] + proton + UDP  (cytosol)
   Genes: WGM_RS22200

2. ATP:L-arabinose 1-phosphotransferase
   L-arabinose + ATP <=> ADP + beta-L-Arabinose 1-phosphate  (cytosol)
   Genes: WP_000144068.1 or WGM_RS03415

3. a-galactosidase (melibiose), EC 3.2.1.22
   Water + Melibiose => D-Galactose + D-glucose  (cytosol)
   Genes: WGM_RS02355

4. a-galactosidase (stachyose), EC 3.2.1.22
   Water + Stachyose <=> D-Galactose + Raffinose  (cytosol)
   Genes: WGM_RS02355

5. Raffinose galactohydrolase, EC 3.2.1.22
   Water + Raffinose => D-Galactose + Sucrose  (cytosol)
   Genes: WGM_RS02355

6. Vicianin hydrolase
   Benzaldehyde cyanohydrin + Vicianose <=> Water + (R)-Vicianin  (cytosol)
   Genes: WGM_RS04445